Lactobacillus rhamnosus strain ASCC 3018 (Tjmoutinho/Lactobacillus): Pentose and glucuronate interconversions
Organism: Lacticaseibacillus rhamnosus
17 reactions and 16 genes.
The model file names no subsystems; reactions are grouped by the subsystem or pathway that their identifiers have in BiGG, VMH, KEGG or MetaCyc, so a group may be only a fragment of its pathway.

- L-ribulose-5-phosphate <=> D-Xylulose5-phosphate in the cytosol. L-ribulose-5-phosphate 4-epimerase (EC 5.1.3.4), encoded by 47715_._208_._peg_._2682.
- ATP + D-Lyxulose <=> ADP + H+ + D-Xylulose5-phosphate in the cytosol. ATP:D-xylulose 5-phosphotransferase (EC 2.7.1.17), encoded by 47715_._208_._peg_._2612.
- ATP + D-Ribulose <=> ADP + H+ + D-Ribulose5-phosphate in the cytosol. ATP:D-ribulose 5-phosphotransferase (EC 2.7.1.16, 2.7.1.47), encoded by 47715_._208_._peg_._2511.
- Xylose <=> D-Lyxulose in the cytosol. D-xylose aldose-ketose-isomerase (EC 5.3.1.5), encoded by 47715_._208_._peg_._2141.
- UTP + Glucose-1-phosphate <=> PPi + UDP-glucose in the cytosol. UTP:alpha-D-glucose-1-phosphate uridylyltransferase (EC 2.7.7.9), encoded by 47715_._208_._peg_._2429.
- ATP + 3-Dehydro-L-gulonate <=> ADP + H+ + 3-keto-L-gulonate-6-phosphate in the cytosol. ATP:3-dehydro-L-gulonate 6-phosphotransferase (EC 2.7.1.53), encoded by 47715_._208_._peg_._2554.
- D-Galacturonate <=> D-Tagaturonate in the cytosol. D-Galacturonate aldose-ketose-isomerase (EC 5.3.1.12), encoded by 47715_._208_._peg_._2458.
- ATP + L-Lyxulose <=> ADP + H+ + L-Xylulose 1-phosphate in the cytosol. ATP:L-xylulose 1-phosphotransferase (EC 2.7.1.5), encoded by 47715_._208_._peg_._324 or 47715_._208_._peg_._2554.
- L-Xylulose 1-phosphate <=> Glycerone-phosphate + Glycolaldehyde in the cytosol. L-xylulose 1-phosphate glycolaldehyde-lyase (glycerone-phosphate-forming) (EC 4.1.2.19), encoded by 47715_._208_._peg_._1045.
- L-ribulose-5-phosphate <=> L-Xylulose 5-phosphate in the cytosol. L-ribulose-5-phosphate 3-epimerase (EC 5.-.-.-, 5.1.3.1, 5.1.3.22), encoded by 47715_._208_._peg_._422 or 47715_._208_._peg_._798.
- ATP + L-Lyxulose <=> ADP + H+ + L-Xylulose 5-phosphate in the cytosol. ATP:L-xylulose 5-phosphotransferase (EC 2.7.1.53), encoded by 47715_._208_._peg_._2554.
- NAD + D-Mannonate <=> NADH + H+ + D-Fructuronate in the cytosol. D-Mannonate:NAD+ 5-oxidoreductase (EC 1.1.1.57), encoded by 47715_._208_._peg_._2460.
- Glucuronate <=> D-Fructuronate in the cytosol. D-glucuronate aldose-ketose-isomerase (EC 5.3.1.12), encoded by 47715_._208_._peg_._2458.
- NADP + L-Lyxitol <=> NADPH + H+ + L-Arabinose in the cytosol. L-Arabitol:NADP+ 1-oxidoreductase (EC 1.1.1.21), encoded by 47715_._208_._peg_._1100.
- L-Arabinose <=> L-Ribulose in the cytosol. L-Arabinose aldose-ketose-isomerase (EC 5.3.1.4), encoded by 47715_._208_._peg_._1621.
- D-Mannonate => H2O + 2-keto-3-deoxygluconate in the cytosol. D-mannonate hydro-lyase (EC 4.2.1.8), encoded by 47715_._208_._peg_._2459.
- NAD + 2-keto-3-deoxygluconate <=> NADH + H+ + 2,5-Diketo-3-deoxy-D-gluconate in the cytosol. 2-Dehydro-3-deoxy-D-gluconate:NAD+ 5-oxidoreductase (EC 1.1.1.125, 1.1.1.127), encoded by 47715_._208_._peg_._345 or 47715_._208_._peg_._345.